CoA synthesis in Candidatus Nitrososphaera gargensis Ga9.2
Subsystem of AGORA 1.03 Candidatus Nitrososphaera gargensis Ga9.2, a genome-scale metabolic model of Candidatus Nitrososphaera gargensis Ga9.2. It holds 9 reactions and 7 genes.

- apoprotein + CoA -> acyl carrier protein + H+ + adenosine 3,5-bismonophosphate(4-) in the cytosol. acyl-carrier protein synthase (EC 2.7.8.7), encoded by g.238840.CDS.858.
- 3-methyl-2-oxobutanoate + H2O + 5,10-Methylenetetrahydrofolate -> 2-Dehydropantoate + 5,6,7,8-Tetrahydrofolate in the cytosol. 3-methyl-2-oxobutanoate hydroxymethyltransferase (EC 2.1.2.11), encoded by g.238840.CDS.1695.
- 2-Dehydropantoate + H+ + NADPH <-> NADP+ + (R)-Pantoate in the cytosol. 2 dehydropantoate 2 reductase, encoded by g.238840.CDS.2455.
- ATP + (R)-Pantothenate -> D-4-Phosphopantothenate + ADP + H+ in the cytosol. Pantothenate Kinase (EC 2.7.1.33), encoded by g.238840.CDS.1514.
- D-4-Phosphopantothenate + ATP + L-cysteine -> N-((R)-4-Phosphopantothenoyl)-L-cysteine + AMP + H+ + Diphosphate in the cytosol. Phosphopantothenate-Cysteine Ligase (EC 6.3.2, 6.3.2.5), encoded by g.238840.CDS.1918.
- N-((R)-4-Phosphopantothenoyl)-L-cysteine + H+ -> CO2 + Pantetheine 4-phosphate in the cytosol. Phosphopantothenoylcysteine Decarboxylase (EC 4.1.1.36), encoded by g.238840.CDS.1918 and g.238840.CDS.1918.
- ATP + H+ + Pantetheine 4-phosphate -> Dephospho-CoA + Diphosphate in the cytosol. Phosphopantetheine Adenylyltransferase (Ec 2.7.7.3), encoded by g.238840.CDS.2424.
- ATP + Dephospho-CoA -> ADP + CoA + H+ in the cytosol. Dephospho Coenzyme A Kinase (EC 2.7.1.24), encoded by g.238840.CDS.533.
- D-4-Phosphopantothenate + CTP + L-cysteine -> N-((R)-4-Phosphopantothenoyl)-L-cysteine + CMP + H+ + Diphosphate in the cytosol. (R)-4-Phosphopantothenate:L-Cysteine Ligase Ec:6.3.2.5, encoded by g.238840.CDS.1918.